# Carbon metabolism - Rickettsia endosymbiont of Culicoides impunctatus
KEGG pathway rem01200
Organism: Rickettsia endosymbiont of Culicoides impunctatus (Prokaryotes > Bacteria > Alphaproteobacteria > Rickettsia)
Derived from the reference map by orthology, which does not show that the pathway is active here.
Only part of this genome's gene assignments is listed here.
Class: Pathway map

[Pentose phosphate pathway, non-oxidative phase, fructose-6P => ribose-5P (module M00007, complete in this genome)]
1. D-Fructose 6-phosphate + D-Glyceraldehyde 3-phosphate <=> D-Erythrose 4-phosphate + D-Xylulose 5-phosphate (R01067, EC 2.2.1.1). Catalysed by transketolase: tkt (LF885_00025).
2. D-Erythrose 4-phosphate + D-Fructose 6-phosphate <=> Sedoheptulose 7-phosphate + D-Glyceraldehyde 3-phosphate. Sedoheptulose 7-phosphate + D-Glyceraldehyde 3-phosphate <=> D-Erythrose 4-phosphate + D-Fructose 6-phosphate (R08575, EC 2.2.1.2). Catalysed by transaldolase: fsa (LF885_04760).
3. Sedoheptulose 7-phosphate + D-Glyceraldehyde 3-phosphate <=> D-Ribose 5-phosphate + D-Xylulose 5-phosphate (R01641, EC 2.2.1.1). Catalysed by transketolase: tkt.
4. D-Xylulose 5-phosphate <=> D-Ribulose 5-phosphate. D-Ribulose 5-phosphate <=> D-Xylulose 5-phosphate (R01529, EC 5.1.3.1). Catalysed by ribulose-phosphate 3-epimerase: rpe (LF885_00195).
5. D-Ribulose 5-phosphate <=> D-Ribose 5-phosphate. D-Ribose 5-phosphate <=> D-Ribulose 5-phosphate (R01056, EC 5.3.1.6). Catalysed by ribose 5-phosphate isomerase B: rpiB (LF885_05100).

[Citrate cycle, second carbon oxidation, 2-oxoglutarate => oxaloacetate (module M00011, complete in this genome)]
1. 2-Oxoglutarate + Enzyme N6-(lipoyl)lysine => [Dihydrolipoyllysine-residue succinyltransferase] S-succinyldihydrolipoyllysine. Reaction R00621 then R03316 or R01700.
2. [Dihydrolipoyllysine-residue succinyltransferase] S-succinyldihydrolipoyllysine => Succinyl-CoA + Enzyme N6-(dihydrolipoyl)lysine. Succinyl-CoA + Enzyme N6-(dihydrolipoyl)lysine <=> CoA + [Dihydrolipoyllysine-residue succinyltransferase] S-succinyldihydrolipoyllysine (R02570, EC 2.3.1.61). Catalysed by 2-oxoglutarate dehydrogenase E2 component (dihydrolipoamide succinyltransferase): odhB (LF885_03390).
3. Enzyme N6-(dihydrolipoyl)lysine => Enzyme N6-(lipoyl)lysine. Enzyme N6-(dihydrolipoyl)lysine + NAD+ <=> Enzyme N6-(lipoyl)lysine + NADH + H+ (R07618, EC 1.8.1.4). Catalysed by dihydrolipoyl dehydrogenase: lpdA (LF885_00695), lpdA (LF885_04450).
4. Succinyl-CoA <=> Succinate. ATP + Succinate + CoA <=> ADP + Orthophosphate + Succinyl-CoA (R00405, EC 6.2.1.5). Catalysed by succinyl-CoA synthetase alpha subunit: sucD (LF885_03325); succinyl-CoA synthetase beta subunit: sucC (LF885_03340).
5. Succinate <=> Fumarate. Quinone + Succinate <=> Hydroquinone + Fumarate (R02164, EC 1.3.5.1). Catalysed by succinate dehydrogenase flavoprotein subunit: sdhA (LF885_04225); succinate dehydrogenase cytochrome b subunit: sdhC (LF885_04235); succinate dehydrogenase membrane anchor subunit: sdhD (LF885_04230).
6. Fumarate <=> (S)-Malate. (S)-Malate <=> Fumarate + H2O (R01082, EC 4.2.1.2). Catalysed by fumarate hydratase, class II: fumC (LF885_04265).
7. (S)-Malate <=> Oxaloacetate. (S)-Malate + NAD+ <=> Oxaloacetate + NADH + H+ (R00342, EC 1.1.1.37). Catalysed by malate dehydrogenase: mdh (LF885_04150).

[CAM (Crassulacean acid metabolism), light (module M00169, complete in this genome)]
1. (S)-Malate <=> Pyruvate + CO2. (S)-Malate + NADP+ <=> Pyruvate + CO2 + NADPH + H+ (R00216, EC 1.1.1.40). Catalysed by malate dehydrogenase (oxaloacetate-decarboxylating)(NADP+): LF885_05110.
2. Pyruvate => Phosphoenolpyruvate. ATP + Pyruvate + Orthophosphate <=> AMP + Phosphoenolpyruvate + Diphosphate (R00206, EC 2.7.9.1). Catalysed by pyruvate, orthophosphate dikinase: ppdK (LF885_04710).

[Further reactions]
  Propanoyl-CoA => (S)-Methylmalonyl-CoA. ATP + Propanoyl-CoA + HCO3- <=> ADP + Orthophosphate + (S)-Methylmalonyl-CoA (R01859, EC 6.4.1.3). Catalysed by propionyl-CoA carboxylase beta subunit: LF885_00190.
  alpha-D-Glucose 6-phosphate <=> D-Fructose 6-phosphate (R13199, EC 5.3.1.9). Catalysed by glucose-6-phosphate isomerase: LF885_03320.
  Glycine => Ammonia. Glycine + Tetrahydrofolate + NAD+ <=> 5,10-Methylenetetrahydrofolate + Ammonia + CO2 + NADH + H+ (R01221, EC 1.4.1.27). Catalysed by dihydrolipoyl dehydrogenase: lpdA.
  Dihydrolipoylprotein => Lipoylprotein. Dihydrolipoylprotein + NAD+ <=> Lipoylprotein + NADH + H+ (R03815, EC 1.8.1.4). Catalysed by dihydrolipoyl dehydrogenase: lpdA.
  Citrate <=> Isocitrate (R01324, EC 4.2.1.3). Catalysed by aconitate hydratase A / 2-methylisocitrate dehydratase: acnA (LF885_07005).
  (Z)-But-2-ene-1,2,3-tricarboxylate <=> (2S,3R)-3-Hydroxybutane-1,2,3-tricarboxylate. (2S,3R)-3-Hydroxybutane-1,2,3-tricarboxylate <=> (Z)-But-2-ene-1,2,3-tricarboxylate + H2O (R04425, EC 4.2.1.99). Catalysed by aconitate hydratase A / 2-methylisocitrate dehydratase: acnA.
  Pyruvate => Acetyl-CoA. Pyruvate + CoA + NAD+ <=> Acetyl-CoA + CO2 + NADH + H+ (R00209, EC 1.2.1.104). Catalysed by pyruvate dehydrogenase E1 component subunit alpha: pdhA (LF885_00090); dihydrolipoyl dehydrogenase: lpdA; pyruvate dehydrogenase E2 component (dihydrolipoyllysine-residue acetyltransferase): LF885_03715.
  2-Oxoglutarate => Succinyl-CoA. 2-Oxoglutarate + CoA + NAD+ <=> Succinyl-CoA + CO2 + NADH + H+ (R08549, EC 1.2.1.105). Catalysed by dihydrolipoyl dehydrogenase: lpdA; 2-oxoglutarate dehydrogenase E2 component (dihydrolipoamide succinyltransferase): odhB.
  alpha-D-Glucose 6-phosphate <=> beta-D-Fructose 6-phosphate (R02740, EC 5.3.1.9). Catalysed by glucose-6-phosphate isomerase: LF885_03320.

[Modules complete in this genome]
  Citrate cycle, first carbon oxidation, oxaloacetate => 2-oxoglutarate (M00010)
  Citrate cycle, second carbon oxidation, 2-oxoglutarate => oxaloacetate (M00011)
  Pentose phosphate pathway, non-oxidative phase, fructose-6P => ribose-5P (M00007)
  CAM (Crassulacean acid metabolism), light (M00169)
